One subsystem of AGORA2 Escherichia coli 99 1762, a genome-scale metabolic model of Escherichia coli 99 1762, version 2.01: 30 reactions and 33 genes.

- D-Arabinose 5-phosphate + Water + Phosphoenolpyruvate <=> 3-Deoxy-D-manno-octulosonate 8-phosphate + hydrogenphosphate in the cytosol. 3-deoxy-D-manno-octulosonic-acid 8-phosphate synthease, reversible (EC 2.5.1.55), encoded by BC32_RS15840.
- Water + 3-Deoxy-D-manno-octulosonate 8-phosphate => 3-Deoxy-D-manno-2-octulosonate + hydrogenphosphate in the cytosol. 3-deoxy-manno-octulosonate-8-phosphatase (EC 3.1.3.45), encoded by BC32_RS05200.
- CTP + 3-Deoxy-D-manno-2-octulosonate => CMP-3-deoxy-D-manno-octulosonate + Diphosphate in the cytosol. 3-deoxy-manno-octulosonate cytidylyltransferase (EC 2.7.7.38), encoded by (BC32_RS18245 or WP_000011613.1) or (BC32_RS0124360 or WP_000922446.1 or WP_000890958.1 or BC32_RS14790).
- CMP-3-deoxy-D-manno-octulosonate + KDO-lipid IV(A) <=> CMP + proton + KDO(2)-lipid IV(A) in the cytosol. 3-deoxy-D-manno-octulosonic acid transferase (EC 2.4.99.13), no gene assigned.
- Dodecanoyl-ACP (n-C12:0ACP) + KDO(2)-lipid IV(A) => acyl carrier protein + KDO(2)-lipid IV(A) with laurate in the cytosol. Endotoxin Synthesis (lauroyl transferase) (EC 2.3.1.-), encoded by BC32_RS16770 or BC32_RS01680 or BC32_RS09180 or BC32_RS12635.
- KDO(2)-lipid IV(A) with laurate + Myristoyl-ACP (n-C14:0ACP) => acyl carrier protein + KDO(2)-lipid (A) in the cytosol. Endotoxin Synthesis (myristoyl transferase) (EC 2.3.1.-), encoded by WP_000448391.1.
- ADP-L-glycero-D-manno-heptose + KDO(2)-lipid (A) => ADP + proton + heptosyl-kdo2-lipidA in the cytosol. heptosyltransferase I (LPS core synthesis) (EC 2.4.1.-), encoded by BC32_RS03690.
- ADP-L-glycero-D-manno-heptose + heptosyl-kdo2-lipidA => ADP + proton + heptosyl-heptosyl-kdo2-lipidA in the cytosol. heptosyltransferase II (LPS core synthesis) (EC 2.4.1.-), encoded by BC32_RS03695.
- ATP + heptosyl-heptosyl-kdo2-lipidA => ADP + proton + phospho-heptosyl-heptosyl-kdo2-lipidA in the cytosol. LPS heptose kinase I (LPS core synthesis) (EC 2.7.1.166), encoded by BC32_RS03665.
- ADP-L-glycero-D-manno-heptose + phospho-heptosyl-heptosyl-kdo2-lipidA => ADP + proton + heptosyl-phospho-heptosyl-heptosyl-kdo2-lipidA in the cytosol. heptosyltransferase III (LPS core synthesis) (EC 2.4.1.-), encoded by BC32_RS03655.
- ATP + heptosyl-phospho-heptosyl-heptosyl-kdo2-lipidA => ADP + proton + phospho-heptosyl-phospho-heptosyl-heptosyl-kdo2-lipidA in the cytosol. LPS heptose kinase II (LPS core synthesis) (EC 2.7.1.167), encoded by BC32_RS0126515.
- CMP-3-deoxy-D-manno-octulosonate + phospho-heptosyl-phospho-heptosyl-heptosyl-kdo2-lipidA => CMP + proton + kdo-phospho-heptosyl-phospho-heptosyl-heptosyl-kdo2-lipidA in the cytosol. 3-deoxy-D-manno-octulosonic acid transferase III (LPS core biosynthesis) (EC 2.4.99.12), no gene assigned.
- dTDP-L-rhamnose + kdo-phospho-heptosyl-phospho-heptosyl-heptosyl-kdo2-lipidA => dTDP + proton + inner core oligosaccharide lipid A (E coli) in the cytosol. rhamnosyltransferase I (LPS core biosynthesis) (EC 2.4.1.-), no gene assigned.
- inner core oligosaccharide lipid A (E coli) + UDPglucose => glucosyl-inner core oligosaccharide lipid A + proton + UDP in the cytosol. glucosyltransferase I (LPS core synthesis) (EC 2.4.1.-), encoded by BC32_RS03660.
- glucosyl-inner core oligosaccharide lipid A + UDPglucose => galactosyl-glucosyl-inner core oligosaccharide lipid A + proton + UDP in the cytosol. galactosyltransferase I (LPS core synthesis) (EC 2.4.1.-), no gene assigned.
- galactosyl-glucosyl-inner core oligosaccharide lipid A + UDPglucose => glucosyl-galactosyl-glucosyl-inner core oligosaccharide lipid A + proton + UDP in the cytosol. glucosyltransferase II (LPS core synthesis) (EC 2.4.1.-), encoded by BC32_RS03670.
- glucosyl-galactosyl-glucosyl-inner core oligosaccharide lipid A + UDPglucose => glucosyl-glucosyl-galactosyl-glucosyl-inner core oligosaccharide lipid A + proton + UDP in the cytosol. glucosyltransferase III (LPS core synthesis) (EC 2.4.1.-), no gene assigned.
- ADP-L-glycero-D-manno-heptose + glucosyl-glucosyl-galactosyl-glucosyl-inner core oligosaccharide lipid A => ADP + core oligosaccharide lipid A + proton in the cytosol. heptosyltransferase IV (LPS core synthesis) (EC 2.4.1.56), encoded by BC32_RS03680.
- CMP-3-deoxy-D-manno-octulosonate + 2,3,23-Tetrakis(beta-hydroxymyristoyl)-D-glucosaminyl-1,6-beta-D-glucosamine 1,4-bisphosphate => CMP + proton + KDO-lipid IV(A) in the cytosol. 3-deoxy-D-manno-octulosonic acid transferase (EC 2.4.99.12), no gene assigned.
- Sedoheptulose 7-phosphate <=> D-Glycero-D-manno-heptose 7-phosphate in the cytosol. sedoheptulose 7-phosphate isomerase (reversible) (EC 5.3.1.-), no gene assigned.
- ATP + D-Glycero-D-manno-heptose 7-phosphate => ADP + D-Glycero-D-manno-heptose 1,7-bisphosphate + proton in the cytosol. D-glycero-D-manno-heptose 7-phosphate kinase (EC 2.7.1.167, 2.7.7.70), no gene assigned.
- D-Glycero-D-manno-heptose 1,7-bisphosphate + Water => D-Glycero-D-manno-heptose 1-phosphate + hydrogenphosphate in the cytosol. D-glycero-D-manno-heptose 1,7-bisphosphate phosphatase (EC 3.1.3.82, 3.1.3.83), encoded by BC32_RS0124370 or WP_001302045.1.
- ATP + D-Glycero-D-manno-heptose 1-phosphate + proton => ADP-D-glycero-D-manno-heptose + Diphosphate in the cytosol. D-glycero-D-manno-hepose 1-phosphate adenyltransferase (EC 2.7.1.167, 2.7.7.70), no gene assigned.
- ADP-D-glycero-D-manno-heptose => ADP-L-glycero-D-manno-heptose in the cytosol. ADP-D-glycero-D-manno-heptose epimerase (EC 5.1.3.20), encoded by BC32_RS03700 or WP_001301833.1.
- dTDP-4-dehydro-6-deoxy-L-mannose(2-) + proton + Nicotinamide adenine dinucleotide phosphate - reduced <=> dTDP-L-rhamnose + Nicotinamide adenine dinucleotide phosphate in the cytosol. dTDP-4-dehydrorhamnose reductase, reversible (EC 1.1.1.133), no gene assigned.
- Water + UDP-3-O-(3-hydroxytetradecanoyl)-N-acetylglucosamine => Acetate + UDP-3-O-(3-hydroxytetradecanoyl)-D-glucosamine in the cytosol. UDP-3-O-acetylglucosamine deacetylase (EC 3.5.1.108), encoded by WP_000595482.1 or BC32_RS22520.
- (R)-3-Hydroxytetradecanoyl-[acyl-carrier protein] + UDP-3-O-(3-hydroxytetradecanoyl)-D-glucosamine => acyl carrier protein + proton + UDP-2,3-bis(3-hydroxytetradecanoyl)glucosamine in the cytosol. UDP-3-O-(3-hydroxymyristoyl)glucosamine acyltransferase (EC 2.3.1.191), encoded by BC32_RS22135.
- 2,3-Bis(3-hydroxytetradecanoyl)-beta-D-glucosaminyl 1-phosphate + UDP-2,3-bis(3-hydroxytetradecanoyl)glucosamine => proton + Lipid A Disaccharide + UDP in the cytosol. Lipid A disaccaride synthase (EC 2.4.1.182), encoded by WP_000139661.1 or BC32_RS22120.
- ATP + Lipid A Disaccharide => ADP + proton + 2,3,23-Tetrakis(beta-hydroxymyristoyl)-D-glucosaminyl-1,6-beta-D-glucosamine 1,4-bisphosphate in the cytosol. Tetraacyldisaccharide 4kinase (EC 2.7.1.130), encoded by WP_000570541.1 or BC32_RS18260.
- Water + UDP-2,3-bis(3-hydroxytetradecanoyl)glucosamine => 2 proton + 2,3-Bis(3-hydroxytetradecanoyl)-beta-D-glucosaminyl 1-phosphate + UMP in the cytosol. UDP-sugar hydrolase (EC 3.6.1.45), encoded by BC32_RS20265.

Subsystem: Lipopolysaccharide biosynthesis